One subsystem of AGORA2 Bacillus cereus R309803, a genome-scale metabolic model of Bacillus cereus R309803, version 2.01: 14 reactions and 11 genes.

1. Cobinamide adenyltransferase, EC 2.5.1.17
   ATP + Cobinamide + proton <=> Adenosyl cobinamide + triphosphate(5-)  (cytosol)

2. Adenosyl cobinamide kinase, EC 2.7.1.156
   Adenosyl cobinamide + ATP => Adenosyl cobinamide phosphate + ADP + proton  (cytosol)

3. Adenosyl cobinamide phosphate guanyltransferase, EC 2.7.1.156
   Adenosyl cobinamide phosphate + GTP + proton => Adenosine-GDP-cobinamide + Diphosphate  (cytosol)

4. Adenosylcobalamin 5-phosphate synthase, EC 3.1.3.73
   Adenosine-GDP-cobinamide + N1-(alpha-D-ribosyl)-5,6-dimethylbenzimidazole => Adenosylcobalamin + GMP + proton  (cytosol)

5. precorrin-3B C17-methyltransferase, EC 2.1.1.131
   S-Adenosyl-L-methionine + cobalt-precorrin 3 => S-Adenosyl-L-homocysteine + cobalt-precorrin 4  (cytosol)
   Genes: 526968.3.405_9.peg

6. S adenosyl L methionine precorrin 1 C methyltransferase
   S-Adenosyl-L-methionine + Precorrin 1 <=> S-Adenosyl-L-homocysteine + dihydrosirohydrochlorin  (cytosol)
   Genes: BCERE0009_RS07030 or BCERE0009_RS10145

7. S adenosyl L methionine uroporphyrinogen III C methyltransferase
   S-Adenosyl-L-methionine + Uroporphyrinogen III <=> S-Adenosyl-L-homocysteine + proton + Precorrin 1  (cytosol)
   Genes: BCERE0009_RS07030 or BCERE0009_RS10145

8. sirohydrochlorin dehydrogenase (NAD), EC 1.3.1.76, 2.1.1.107
   dihydrosirohydrochlorin + Nicotinamide adenine dinucleotide => proton + Nicotinamide adenine dinucleotide - reduced + sirohydrochlorin  (cytosol)
   Genes: 526968.3.1682_1.peg or 526968.3.1684_2.peg or 526968.3.2327_2.peg or 526968.3.2329_1.peg

9. sirohydrochlorin ferrochelatase, EC 2.1.1.107, 1.3.1.76, 4.99.1.4
   Fe2+ + sirohydrochlorin => 3 proton + Siroheme  (cytosol)

10. precorrin-5 C1-methyltransferase, EC 2.1.1.-
   S-Adenosyl-L-methionine + cobalt-precorrin 5 + Water => Acetaldehyde + S-Adenosyl-L-homocysteine + cobalt-precorrin 6 + proton  (cytosol)
   Genes: WP_000428844.1 or BCERE0009_RS05510

11. Oxygen Independent coproporphyrinogen-III oxidase, EC 1.3.99.22
   2 S-Adenosyl-L-methionine + Coproporphyrinogen III => 2 Carbon dioxide + 2 5-Deoxyadenosine + 2 L-methionine + Protoporphyrinogen IX  (cytosol)
   Genes: BCERE0009_RS03975

12. cob(I)yrinic acid a,c-diamide adenosyltransferase, EC 2.5.1.17
   ATP + Cob(I)yrinate a,c diamide + proton => Adenosyl cobyrinate diamide + triphosphate(5-)  (cytosol)
   Genes: 526968.3.1632_31.peg

13. precorrin-3B C17-methyltransferase, EC 2.1.1.131
   S-Adenosyl-L-methionine + Precorrin 3B => S-Adenosyl-L-homocysteine + 3 proton + Precorrin 4  (cytosol)
   Genes: 526968.3.405_9.peg

14. alpha-ribazole 5-phosphate phosphatase, EC 3.1.3.-
   N1-(5-Phospho-alpha-D-ribosyl)-5,6-dimethylbenzimidazole + Water => hydrogenphosphate + N1-(alpha-D-ribosyl)-5,6-dimethylbenzimidazole  (cytosol)

Genes: 526968.3.405_9.peg, WP_000428844.1, BCERE0009_RS05510, BCERE0009_RS03975, 526968.3.1632_31.peg, BCERE0009_RS07030, BCERE0009_RS10145, 526968.3.1682_1.peg, 526968.3.1684_2.peg, 526968.3.2327_2.peg, 526968.3.2329_1.peg

Subsystem: Vitamin B12 metabolism